Pathway: Fatty acid metabolism - Pseudoalteromonas tunicata
KEGG pathway ptu01212
Organism: Pseudoalteromonas tunicata (Prokaryotes > Bacteria > other Gammaproteobacteria > Pseudoalteromonas)
Derived from the reference map by orthology, which does not show that the pathway is active here.
Class: Pathway map

## Fatty acid biosynthesis, elongation (module M00083, complete in this genome)
1. Acetyl-[acyl-carrier protein] + Malonyl-[acyl-carrier protein] => Acetoacetyl-[acp]. Acetyl-[acyl-carrier protein] + Malonyl-[acyl-carrier protein] <=> Acetoacetyl-[acp] + CO2 + Acyl-carrier protein (R04355, EC 2.3.1.179, 2.3.1.41). Catalysed by 3-oxoacyl-[acyl-carrier-protein] synthase I: fabB (PTUN_a1302); 3-oxoacyl-[acyl-carrier-protein] synthase II: fabF (PTUN_a2500), PTUN_a4235.
2. Acetoacetyl-[acp] => (3R)-3-Hydroxybutanoyl-[acyl-carrier protein]. (3R)-3-Hydroxybutanoyl-[acyl-carrier protein] + NADP+ <=> Acetoacetyl-[acp] + NADPH + H+ (R04533, EC 1.1.1.100). Catalysed by 3-oxoacyl-[acyl-carrier protein] reductase: PTUN_a0490, fabG (PTUN_a2091), fabG (PTUN_a2503), PTUN_a4232.
3. (3R)-3-Hydroxybutanoyl-[acyl-carrier protein] => But-2-enoyl-[acyl-carrier protein]. (3R)-3-Hydroxybutanoyl-[acyl-carrier protein] <=> But-2-enoyl-[acyl-carrier protein] + H2O (R04428, EC 4.2.1.59). Catalysed by 3-hydroxyacyl-[acyl-carrier protein] dehydratase / trans-2-decenoyl-[acyl-carrier protein] isomerase: fabA (PTUN_a2089); 3-hydroxyacyl-[acyl-carrier-protein] dehydratase: fabZ (PTUN_a2970).
4. But-2-enoyl-[acyl-carrier protein] => Butyryl-[acp]. Butyryl-[acp] + NAD+ <=> But-2-enoyl-[acyl-carrier protein] + NADH + H+ (R04429, EC 1.3.1.9). Catalysed by enoyl-[acyl-carrier protein] reductase / trans-2-enoyl-CoA reductase (NAD+): fabV (PTUN_a3293).
5. Butyryl-[acp] + Malonyl-[acyl-carrier protein] => 3-Oxohexanoyl-[acp]. Butyryl-[acp] + Malonyl-[acyl-carrier protein] <=> 3-Oxohexanoyl-[acp] + CO2 + Acyl-carrier protein (R04952, EC 2.3.1.179, 2.3.1.41). Catalysed by 3-oxoacyl-[acyl-carrier-protein] synthase I: fabB; 3-oxoacyl-[acyl-carrier-protein] synthase II: fabF, PTUN_a4235.
6. 3-Oxohexanoyl-[acp] => (3R)-3-Hydroxyhexanoyl-[acyl-carrier protein]. (3R)-3-Hydroxyhexanoyl-[acyl-carrier protein] + NADP+ <=> 3-Oxohexanoyl-[acp] + NADPH + H+ (R04953, EC 1.1.1.100). Catalysed by 3-oxoacyl-[acyl-carrier protein] reductase: PTUN_a0490, fabG, PTUN_a4232.
7. (3R)-3-Hydroxyhexanoyl-[acyl-carrier protein] => trans-Hex-2-enoyl-[acp]. (3R)-3-Hydroxyhexanoyl-[acyl-carrier protein] <=> trans-Hex-2-enoyl-[acp] + H2O (R04954, EC 4.2.1.59). Catalysed by 3-hydroxyacyl-[acyl-carrier protein] dehydratase / trans-2-decenoyl-[acyl-carrier protein] isomerase: fabA; 3-hydroxyacyl-[acyl-carrier-protein] dehydratase: fabZ.
8. trans-Hex-2-enoyl-[acp] => Hexanoyl-[acp]. Hexanoyl-[acp] + NAD+ <=> trans-Hex-2-enoyl-[acp] + NADH + H+ (R04955, EC 1.3.1.9). Catalysed by enoyl-[acyl-carrier protein] reductase / trans-2-enoyl-CoA reductase (NAD+): fabV.
9. Hexanoyl-[acp] + Malonyl-[acyl-carrier protein] => 3-Oxooctanoyl-[acp]. Hexanoyl-[acp] + Malonyl-[acyl-carrier protein] <=> 3-Oxooctanoyl-[acp] + CO2 + Acyl-carrier protein (R04957, EC 2.3.1.179, 2.3.1.41). Catalysed by 3-oxoacyl-[acyl-carrier-protein] synthase I: fabB; 3-oxoacyl-[acyl-carrier-protein] synthase II: fabF, PTUN_a4235.
10. 3-Oxooctanoyl-[acp] => (3R)-3-Hydroxyoctanoyl-[acyl-carrier protein]. (3R)-3-Hydroxyoctanoyl-[acyl-carrier protein] + NADP+ <=> 3-Oxooctanoyl-[acp] + NADPH + H+ (R04536, EC 1.1.1.100). Catalysed by 3-oxoacyl-[acyl-carrier protein] reductase: PTUN_a0490, fabG, PTUN_a4232.
11. (3R)-3-Hydroxyoctanoyl-[acyl-carrier protein] => trans-Oct-2-enoyl-[acp]. (3R)-3-Hydroxyoctanoyl-[acyl-carrier protein] <=> trans-Oct-2-enoyl-[acp] + H2O (R04537, EC 4.2.1.59). Catalysed by 3-hydroxyacyl-[acyl-carrier protein] dehydratase / trans-2-decenoyl-[acyl-carrier protein] isomerase: fabA; 3-hydroxyacyl-[acyl-carrier-protein] dehydratase: fabZ.
12. trans-Oct-2-enoyl-[acp] => Octanoyl-[acp]. Octanoyl-[acp] + NAD+ <=> trans-Oct-2-enoyl-[acp] + NADH + H+ (R04958, EC 1.3.1.9). Catalysed by enoyl-[acyl-carrier protein] reductase / trans-2-enoyl-CoA reductase (NAD+): fabV.
13. Octanoyl-[acp] + Malonyl-[acyl-carrier protein] => 3-Oxodecanoyl-[acp]. Octanoyl-[acp] + Malonyl-[acyl-carrier protein] <=> 3-Oxodecanoyl-[acp] + CO2 + Acyl-carrier protein (R04960, EC 2.3.1.179, 2.3.1.41). Catalysed by 3-oxoacyl-[acyl-carrier-protein] synthase I: fabB; 3-oxoacyl-[acyl-carrier-protein] synthase II: fabF, PTUN_a4235.
14. 3-Oxodecanoyl-[acp] => (3R)-3-Hydroxydecanoyl-[acyl-carrier protein]. (3R)-3-Hydroxydecanoyl-[acyl-carrier protein] + NADP+ <=> 3-Oxodecanoyl-[acp] + NADPH (R04534, EC 1.1.1.100). Catalysed by 3-oxoacyl-[acyl-carrier protein] reductase: PTUN_a0490, fabG, PTUN_a4232.
15. (3R)-3-Hydroxydecanoyl-[acyl-carrier protein] => trans-Dec-2-enoyl-[acp]. (3R)-3-Hydroxydecanoyl-[acyl-carrier protein] <=> trans-Dec-2-enoyl-[acp] + H2O (R04535, EC 4.2.1.59). Catalysed by 3-hydroxyacyl-[acyl-carrier protein] dehydratase / trans-2-decenoyl-[acyl-carrier protein] isomerase: fabA; 3-hydroxyacyl-[acyl-carrier-protein] dehydratase: fabZ.
16. trans-Dec-2-enoyl-[acp] => Decanoyl-[acp]. Decanoyl-[acp] + NAD+ <=> trans-Dec-2-enoyl-[acp] + NADH + H+ (R04961, EC 1.3.1.9). Catalysed by enoyl-[acyl-carrier protein] reductase / trans-2-enoyl-CoA reductase (NAD+): fabV.
17. Decanoyl-[acp] + Malonyl-[acyl-carrier protein] => 3-Oxododecanoyl-[acp]. Decanoyl-[acp] + Malonyl-[acyl-carrier protein] <=> 3-Oxododecanoyl-[acp] + CO2 + Acyl-carrier protein (R04963, EC 2.3.1.179, 2.3.1.41). Catalysed by 3-oxoacyl-[acyl-carrier-protein] synthase I: fabB; 3-oxoacyl-[acyl-carrier-protein] synthase II: fabF, PTUN_a4235.
18. 3-Oxododecanoyl-[acp] => (3R)-3-Hydroxydodecanoyl-[acyl-carrier protein]. (3R)-3-Hydroxydodecanoyl-[acyl-carrier protein] + NADP+ <=> 3-Oxododecanoyl-[acp] + NADPH + H+ (R04964, EC 1.1.1.100). Catalysed by 3-oxoacyl-[acyl-carrier protein] reductase: PTUN_a0490, fabG, PTUN_a4232.
19. (3R)-3-Hydroxydodecanoyl-[acyl-carrier protein] => trans-Dodec-2-enoyl-[acp]. (3R)-3-Hydroxydodecanoyl-[acyl-carrier protein] <=> trans-Dodec-2-enoyl-[acp] + H2O (R04965, EC 4.2.1.59). Catalysed by 3-hydroxyacyl-[acyl-carrier protein] dehydratase / trans-2-decenoyl-[acyl-carrier protein] isomerase: fabA; 3-hydroxyacyl-[acyl-carrier-protein] dehydratase: fabZ.
20. trans-Dodec-2-enoyl-[acp] => Dodecanoyl-[acyl-carrier protein]. Dodecanoyl-[acyl-carrier protein] + NAD+ <=> trans-Dodec-2-enoyl-[acp] + NADH + H+ (R04724, EC 1.3.1.9). Catalysed by enoyl-[acyl-carrier protein] reductase / trans-2-enoyl-CoA reductase (NAD+): fabV.
21. Dodecanoyl-[acyl-carrier protein] + Malonyl-[acyl-carrier protein] => 3-Oxotetradecanoyl-[acp]. Dodecanoyl-[acyl-carrier protein] + Malonyl-[acyl-carrier protein] <=> 3-Oxotetradecanoyl-[acp] + CO2 + Acyl-carrier protein (R04726, EC 2.3.1.179, 2.3.1.41). Catalysed by 3-oxoacyl-[acyl-carrier-protein] synthase I: fabB; 3-oxoacyl-[acyl-carrier-protein] synthase II: fabF, PTUN_a4235.
22. 3-Oxotetradecanoyl-[acp] => (3R)-3-Hydroxytetradecanoyl-[acyl-carrier protein]. (3R)-3-Hydroxytetradecanoyl-[acyl-carrier protein] + NADP+ <=> 3-Oxotetradecanoyl-[acp] + NADPH + H+ (R04566, EC 1.1.1.100). Catalysed by 3-oxoacyl-[acyl-carrier protein] reductase: PTUN_a0490, fabG, PTUN_a4232.
23. (3R)-3-Hydroxytetradecanoyl-[acyl-carrier protein] => trans-Tetradec-2-enoyl-[acp]. (3R)-3-Hydroxytetradecanoyl-[acyl-carrier protein] <=> trans-Tetradec-2-enoyl-[acp] + H2O (R04568, EC 4.2.1.59). Catalysed by 3-hydroxyacyl-[acyl-carrier protein] dehydratase / trans-2-decenoyl-[acyl-carrier protein] isomerase: fabA; 3-hydroxyacyl-[acyl-carrier-protein] dehydratase: fabZ.
24. trans-Tetradec-2-enoyl-[acp] => Tetradecanoyl-[acp]. Tetradecanoyl-[acp] + NAD+ <=> trans-Tetradec-2-enoyl-[acp] + NADH + H+ (R04966, EC 1.3.1.9). Catalysed by enoyl-[acyl-carrier protein] reductase / trans-2-enoyl-CoA reductase (NAD+): fabV.
25. Tetradecanoyl-[acp] + Malonyl-[acyl-carrier protein] => 3-Oxohexadecanoyl-[acp]. Tetradecanoyl-[acp] + Malonyl-[acyl-carrier protein] <=> 3-Oxohexadecanoyl-[acp] + CO2 + Acyl-carrier protein (R04968, EC 2.3.1.179, 2.3.1.41). Catalysed by 3-oxoacyl-[acyl-carrier-protein] synthase I: fabB; 3-oxoacyl-[acyl-carrier-protein] synthase II: fabF, PTUN_a4235.
26. 3-Oxohexadecanoyl-[acp] => (3R)-3-Hydroxypalmitoyl-[acyl-carrier protein]. (3R)-3-Hydroxypalmitoyl-[acyl-carrier protein] + NADP+ <=> 3-Oxohexadecanoyl-[acp] + NADPH + H+ (R04543, EC 1.1.1.100). Catalysed by 3-oxoacyl-[acyl-carrier protein] reductase: PTUN_a0490, fabG, PTUN_a4232.
27. (3R)-3-Hydroxypalmitoyl-[acyl-carrier protein] => trans-Hexadec-2-enoyl-[acp]. (3R)-3-Hydroxypalmitoyl-[acyl-carrier protein] <=> trans-Hexadec-2-enoyl-[acp] + H2O (R04544, EC 4.2.1.59). Catalysed by 3-hydroxyacyl-[acyl-carrier protein] dehydratase / trans-2-decenoyl-[acyl-carrier protein] isomerase: fabA; 3-hydroxyacyl-[acyl-carrier-protein] dehydratase: fabZ.
28. trans-Hexadec-2-enoyl-[acp] => Hexadecanoyl-[acp]. Hexadecanoyl-[acp] + NAD+ <=> trans-Hexadec-2-enoyl-[acp] + NADH + H+ (R04969, EC 1.3.1.9). Catalysed by enoyl-[acyl-carrier protein] reductase / trans-2-enoyl-CoA reductase (NAD+): fabV.

## beta-Oxidation (module M00087, complete in this genome)
1. Palmitoyl-CoA => trans-Hexadec-2-enoyl-CoA. Palmitoyl-CoA + FAD <=> trans-Hexadec-2-enoyl-CoA + FADH2 (R01279, EC 1.3.99.-). Catalysed by acyl-CoA dehydrogenase: PTUN_a1760, fadE (PTUN_a2778), acd (PTUN_b0708).
2. trans-Hexadec-2-enoyl-CoA <=> (S)-3-Hydroxyhexadecanoyl-CoA. (S)-3-Hydroxyhexadecanoyl-CoA <=> trans-Hexadec-2-enoyl-CoA + H2O (R04738, EC 4.2.1.17). Catalysed by 3-hydroxyacyl-CoA dehydrogenase / enoyl-CoA hydratase / 3-hydroxybutyryl-CoA epimerase: fadJ (PTUN_a3070); 3-hydroxyacyl-CoA dehydrogenase / enoyl-CoA hydratase / 3-hydroxybutyryl-CoA epimerase / enoyl-CoA isomerase: fadB (PTUN_a0014).
3. (S)-3-Hydroxyhexadecanoyl-CoA <=> 3-Oxopalmitoyl-CoA. (S)-3-Hydroxyhexadecanoyl-CoA + NAD+ <=> 3-Oxopalmitoyl-CoA + NADH + H+ (R04737, EC 1.1.1.35). Catalysed by 3-hydroxyacyl-CoA dehydrogenase / enoyl-CoA hydratase / 3-hydroxybutyryl-CoA epimerase: fadJ; 3-hydroxyacyl-CoA dehydrogenase / enoyl-CoA hydratase / 3-hydroxybutyryl-CoA epimerase / enoyl-CoA isomerase: fadB.
4. 3-Oxopalmitoyl-CoA <=> Tetradecanoyl-CoA + Acetyl-CoA. Tetradecanoyl-CoA + Acetyl-CoA <=> CoA + 3-Oxopalmitoyl-CoA (R03991, EC 2.3.1.16). Catalysed by acetyl-CoA acyltransferase: fadA (PTUN_a0013), fadA (PTUN_a3071).
5. Tetradecanoyl-CoA => trans-Tetradec-2-enoyl-CoA. Tetradecanoyl-CoA + FAD <=> trans-Tetradec-2-enoyl-CoA + FADH2 (R03990, EC 1.3.99.-). Catalysed by acyl-CoA dehydrogenase: PTUN_a1760, fadE, acd.
6. trans-Tetradec-2-enoyl-CoA <=> (S)-3-Hydroxytetradecanoyl-CoA. (S)-3-Hydroxytetradecanoyl-CoA <=> trans-Tetradec-2-enoyl-CoA + H2O (R04740, EC 4.2.1.17). Catalysed by 3-hydroxyacyl-CoA dehydrogenase / enoyl-CoA hydratase / 3-hydroxybutyryl-CoA epimerase: fadJ; 3-hydroxyacyl-CoA dehydrogenase / enoyl-CoA hydratase / 3-hydroxybutyryl-CoA epimerase / enoyl-CoA isomerase: fadB.
7. (S)-3-Hydroxytetradecanoyl-CoA <=> 3-Oxotetradecanoyl-CoA. (S)-3-Hydroxytetradecanoyl-CoA + NAD+ <=> 3-Oxotetradecanoyl-CoA + NADH (R04739, EC 1.1.1.35). Catalysed by 3-hydroxyacyl-CoA dehydrogenase / enoyl-CoA hydratase / 3-hydroxybutyryl-CoA epimerase: fadJ; 3-hydroxyacyl-CoA dehydrogenase / enoyl-CoA hydratase / 3-hydroxybutyryl-CoA epimerase / enoyl-CoA isomerase: fadB.
8. 3-Oxotetradecanoyl-CoA <=> Lauroyl-CoA + Acetyl-CoA. Lauroyl-CoA + Acetyl-CoA <=> CoA + 3-Oxotetradecanoyl-CoA (R03858, EC 2.3.1.16). Catalysed by acetyl-CoA acyltransferase: fadA.
9. Lauroyl-CoA => 2-trans-Dodecenoyl-CoA. Lauroyl-CoA + FAD <=> 2-trans-Dodecenoyl-CoA + FADH2 (R03857, EC 1.3.99.-). Catalysed by acyl-CoA dehydrogenase: PTUN_a1760, fadE, acd.
10. 2-trans-Dodecenoyl-CoA <=> (S)-3-Hydroxydodecanoyl-CoA. (S)-3-Hydroxydodecanoyl-CoA <=> 2-trans-Dodecenoyl-CoA + H2O (R04170, EC 4.2.1.17). Catalysed by 3-hydroxyacyl-CoA dehydrogenase / enoyl-CoA hydratase / 3-hydroxybutyryl-CoA epimerase: fadJ; 3-hydroxyacyl-CoA dehydrogenase / enoyl-CoA hydratase / 3-hydroxybutyryl-CoA epimerase / enoyl-CoA isomerase: fadB.
11. (S)-3-Hydroxydodecanoyl-CoA <=> 3-Oxododecanoyl-CoA. (S)-3-Hydroxydodecanoyl-CoA + NAD+ <=> 3-Oxododecanoyl-CoA + NADH + H+ (R04741, EC 1.1.1.35). Catalysed by 3-hydroxyacyl-CoA dehydrogenase / enoyl-CoA hydratase / 3-hydroxybutyryl-CoA epimerase: fadJ; 3-hydroxyacyl-CoA dehydrogenase / enoyl-CoA hydratase / 3-hydroxybutyryl-CoA epimerase / enoyl-CoA isomerase: fadB.
12. 3-Oxododecanoyl-CoA <=> Decanoyl-CoA + Acetyl-CoA. Decanoyl-CoA + Acetyl-CoA <=> CoA + 3-Oxododecanoyl-CoA (R04742, EC 2.3.1.16). Catalysed by acetyl-CoA acyltransferase: fadA.
13. Decanoyl-CoA => trans-Dec-2-enoyl-CoA. Decanoyl-CoA + FAD <=> trans-Dec-2-enoyl-CoA + FADH2 (R04754, EC 1.3.99.-). Catalysed by acyl-CoA dehydrogenase: PTUN_a1760, fadE, acd.
14. trans-Dec-2-enoyl-CoA <=> (S)-Hydroxydecanoyl-CoA. (S)-Hydroxydecanoyl-CoA <=> trans-Dec-2-enoyl-CoA + H2O (R04744, EC 4.2.1.17). Catalysed by 3-hydroxyacyl-CoA dehydrogenase / enoyl-CoA hydratase / 3-hydroxybutyryl-CoA epimerase: fadJ; 3-hydroxyacyl-CoA dehydrogenase / enoyl-CoA hydratase / 3-hydroxybutyryl-CoA epimerase / enoyl-CoA isomerase: fadB.
15. (S)-Hydroxydecanoyl-CoA <=> 3-Oxodecanoyl-CoA. Reaction R04743. No gene is listed for this step.
16. 3-Oxodecanoyl-CoA <=> Octanoyl-CoA + Acetyl-CoA. Octanoyl-CoA + Acetyl-CoA <=> CoA + 3-Oxodecanoyl-CoA (R03778, EC 2.3.1.16). Catalysed by acetyl-CoA acyltransferase: fadA.
17. Octanoyl-CoA => trans-Oct-2-enoyl-CoA. Octanoyl-CoA + FAD <=> trans-Oct-2-enoyl-CoA + FADH2 (R03777, EC 1.3.99.-). Catalysed by acyl-CoA dehydrogenase: PTUN_a1760, fadE, acd.
18. trans-Oct-2-enoyl-CoA <=> (S)-3-Hydroxyoctanoyl-CoA. (S)-3-Hydroxyoctanoyl-CoA <=> trans-Oct-2-enoyl-CoA + H2O (R04746, EC 4.2.1.17). Catalysed by 3-hydroxyacyl-CoA dehydrogenase / enoyl-CoA hydratase / 3-hydroxybutyryl-CoA epimerase: fadJ; 3-hydroxyacyl-CoA dehydrogenase / enoyl-CoA hydratase / 3-hydroxybutyryl-CoA epimerase / enoyl-CoA isomerase: fadB.
19. (S)-3-Hydroxyoctanoyl-CoA <=> 3-Oxooctanoyl-CoA. (S)-3-Hydroxyoctanoyl-CoA + NAD+ <=> 3-Oxooctanoyl-CoA + NADH + H+ (R04745, EC 1.1.1.35). Catalysed by 3-hydroxyacyl-CoA dehydrogenase / enoyl-CoA hydratase / 3-hydroxybutyryl-CoA epimerase: fadJ; 3-hydroxyacyl-CoA dehydrogenase / enoyl-CoA hydratase / 3-hydroxybutyryl-CoA epimerase / enoyl-CoA isomerase: fadB.
20. 3-Oxooctanoyl-CoA <=> Hexanoyl-CoA + Acetyl-CoA. Hexanoyl-CoA + Acetyl-CoA <=> CoA + 3-Oxooctanoyl-CoA (R04747, EC 2.3.1.16). Catalysed by acetyl-CoA acyltransferase: fadA.
21. Hexanoyl-CoA => trans-Hex-2-enoyl-CoA. Hexanoyl-CoA + FAD <=> trans-Hex-2-enoyl-CoA + FADH2 (R04751, EC 1.3.99.-). Catalysed by acyl-CoA dehydrogenase: PTUN_a1760, fadE, acd.
22. trans-Hex-2-enoyl-CoA <=> (S)-Hydroxyhexanoyl-CoA. (S)-Hydroxyhexanoyl-CoA <=> trans-Hex-2-enoyl-CoA + H2O (R04749, EC 4.2.1.17). Catalysed by 3-hydroxyacyl-CoA dehydrogenase / enoyl-CoA hydratase / 3-hydroxybutyryl-CoA epimerase: fadJ; 3-hydroxyacyl-CoA dehydrogenase / enoyl-CoA hydratase / 3-hydroxybutyryl-CoA epimerase / enoyl-CoA isomerase: fadB.
23. (S)-Hydroxyhexanoyl-CoA <=> 3-Oxohexanoyl-CoA. (S)-Hydroxyhexanoyl-CoA + NAD+ <=> 3-Oxohexanoyl-CoA + NADH + H+ (R04748, EC 1.1.1.35). Catalysed by 3-hydroxyacyl-CoA dehydrogenase / enoyl-CoA hydratase / 3-hydroxybutyryl-CoA epimerase: fadJ; 3-hydroxyacyl-CoA dehydrogenase / enoyl-CoA hydratase / 3-hydroxybutyryl-CoA epimerase / enoyl-CoA isomerase: fadB.
24. 3-Oxohexanoyl-CoA <=> Butanoyl-CoA + Acetyl-CoA. Acetyl-CoA + Butanoyl-CoA <=> CoA + 3-Oxohexanoyl-CoA (R01177, EC 2.3.1.16, 2.3.1.9). Catalysed by acetyl-CoA C-acetyltransferase: atoB (PTUN_a2099); acetyl-CoA acyltransferase: fadA.
25. Butanoyl-CoA <=> Crotonoyl-CoA. Butanoyl-CoA + FAD <=> FADH2 + Crotonoyl-CoA (R01175, EC 1.3.99.-). Catalysed by acyl-CoA dehydrogenase: PTUN_a1760, fadE, acd.
26. Crotonoyl-CoA <=> (S)-3-Hydroxybutanoyl-CoA. (S)-3-Hydroxybutanoyl-CoA <=> Crotonoyl-CoA + H2O (R03026, EC 4.2.1.17). Catalysed by 3-hydroxyacyl-CoA dehydrogenase / enoyl-CoA hydratase / 3-hydroxybutyryl-CoA epimerase: fadJ; 3-hydroxyacyl-CoA dehydrogenase / enoyl-CoA hydratase / 3-hydroxybutyryl-CoA epimerase / enoyl-CoA isomerase: fadB.
27. (S)-3-Hydroxybutanoyl-CoA <=> Acetoacetyl-CoA. (S)-3-Hydroxybutanoyl-CoA + NAD+ <=> Acetoacetyl-CoA + NADH + H+ (R01975, EC 1.1.1.35). Catalysed by 3-hydroxyacyl-CoA dehydrogenase / enoyl-CoA hydratase / 3-hydroxybutyryl-CoA epimerase: fadJ; 3-hydroxyacyl-CoA dehydrogenase / enoyl-CoA hydratase / 3-hydroxybutyryl-CoA epimerase / enoyl-CoA isomerase: fadB.
28. Acetoacetyl-CoA <=> Acetyl-CoA. 2 Acetyl-CoA <=> CoA + Acetoacetyl-CoA (R00238, EC 2.3.1.16, 2.3.1.9). Catalysed by acetyl-CoA C-acetyltransferase: atoB; acetyl-CoA acyltransferase: fadA.

## Fatty acid biosynthesis, initiation (module M00082, complete in this genome)
1. Acetyl-CoA => Malonyl-CoA. ATP + Acetyl-CoA + HCO3- <=> ADP + Orthophosphate + Malonyl-CoA (R00742, EC 6.4.1.2). Catalysed by acetyl-CoA carboxylase, biotin carboxylase subunit: accC (PTUN_a3713); acetyl-CoA carboxylase carboxyl transferase subunit alpha: accA (PTUN_a2965); acetyl-CoA carboxylase carboxyl transferase subunit beta: accD (PTUN_a1309); acetyl-CoA carboxylase biotin carboxyl carrier protein: accB (PTUN_a3712).
2. Malonyl-CoA => Malonyl-[acyl-carrier protein]. Malonyl-CoA + Acyl-carrier protein <=> CoA + Malonyl-[acyl-carrier protein] (R01626, EC 2.3.1.39). Catalysed by [acyl-carrier-protein] S-malonyltransferase: fabD (PTUN_a2504).
3. From the substrate of step 1: Acetyl-CoA => Acetyl-[acyl-carrier protein]. Reaction R01624. No gene is listed for this step.
4. Acetyl-[acyl-carrier protein] + Malonyl-[acyl-carrier protein] => Acetoacetyl-[acp]. Reaction R04355 (fabB, fabF, PTUN_a4235), as in step 1 of module M00083.
- Alternative to steps 3-4: Acetyl-CoA + Malonyl-[acyl-carrier protein] => Acetoacetyl-[acp]. Acetyl-CoA + Malonyl-[acyl-carrier protein] <=> Acetoacetyl-[acp] + CoA + CO2 (R10707, EC 2.3.1.180). Catalysed by 3-oxoacyl-[acyl-carrier-protein] synthase III: fabH (PTUN_b0409); acetoacetyl-[acyl-carrier protein] synthase: PTUN_b0471.

## Further reactions
- Hexadecanoic acid => Palmitoyl-CoA. ATP + Hexadecanoic acid + CoA <=> AMP + Palmitoyl-CoA + Diphosphate (R01280, EC 6.2.1.3). Catalysed by long-chain-fatty-acid---CoA ligase: PTUN_b0679, fadD (PTUN_b0843).
- Hexadecanoyl-[acp] => 3-Oxostearoyl-[acp]. Hexadecanoyl-[acp] + Malonyl-[acyl-carrier protein] <=> 3-Oxostearoyl-[acp] + Acyl-carrier protein + CO2 (R07762, EC 2.3.1.179, 2.3.1.41). Catalysed by 3-oxoacyl-[acyl-carrier-protein] synthase I: fabB; 3-oxoacyl-[acyl-carrier-protein] synthase II: fabF, PTUN_a4235.
- 3-Oxostearoyl-[acp] => (3R)-3-Hydroxyoctadecanoyl-[acyl-carrier protein]. 3-Oxostearoyl-[acp] + NADPH + H+ <=> (3R)-3-Hydroxyoctadecanoyl-[acyl-carrier protein] + NADP+ (R07763, EC 1.1.1.100). Catalysed by 3-oxoacyl-[acyl-carrier protein] reductase: PTUN_a0490, fabG, PTUN_a4232.
- (3R)-3-Hydroxyoctadecanoyl-[acyl-carrier protein] => (2E)-Octadecenoyl-[acp]. (3R)-3-Hydroxyoctadecanoyl-[acyl-carrier protein] <=> (2E)-Octadecenoyl-[acp] + H2O (R07764, EC 2.3.1.-, 4.2.1.-). Catalysed by 3-hydroxyacyl-[acyl-carrier-protein] dehydratase: fabZ.
- Links Stearoyl-CoA and Oleoyl-CoA. Stearoyl-CoA + 2 Ferrocytochrome b5 + Oxygen + 2 H+ <=> Oleoyl-CoA + 2 Ferricytochrome b5 + 2 H2O (R02222, EC 1.14.19.1). Catalysed by stearoyl-CoA desaturase (Delta-9 desaturase): desC (PTUN_a0064).
- Links Stearoyl-CoA and Oleoyl-CoA. Stearoyl-CoA + NADPH + H+ + Oxygen <=> Oleoyl-CoA + NADP+ + 2 H2O (R12048, EC 1.14.19.-). Catalysed by NADPH-dependent stearoyl-CoA 9-desaturase: PTUN_a2817; stearoyl-CoA 9-desaturase NADPH oxidoreductase: PTUN_a2816.

## Modules complete in this genome
- beta-Oxidation, acyl-CoA synthesis (M00086)
- Fatty acid biosynthesis, initiation (M00082)
- Fatty acid biosynthesis, elongation (M00083)
- beta-Oxidation (M00087)

## Related pathways
- Citrate cycle (TCA cycle)
